Butanoate metabolism in Holdemanella biformis DSM 3989
Subsystem of Eubacterium biforme DSM 3989 (cgj-tang/MAMBO_MCMC_run), a genome-scale metabolic model of Holdemanella biformis DSM 3989. It holds 7 reactions and 3 genes.
The model file names no subsystems; reactions are grouped by the subsystem or pathway that their identifiers have in BiGG, VMH, KEGG or MetaCyc, so a group may be only a fragment of its pathway.

reaction | equation | compartment | EC | gene rule | PMID
Acetyl-CoA:acetoacetyl-CoA transferase, reversible | Acetoacetyl-CoA + acetate <-> acetoacetate + Acetyl-CoA | cytosol | 2.8.3.8 | 0000000.0.peg.1244 [g12] | -
acyl-CoA dehydrogenase (butanoyl-CoA) | crotonoyl-CoA(4-) + proton + Nicotinamide adenine dinucleotide - reduced -> Butanoyl-CoA + Nicotinamide adenine dinucleotide | cytosol | - | 0000000.0.peg.1238 [g20] | -
Butyryl-CoA:acetate CoA-transferase | acetate + Butanoyl-CoA -> Acetyl-CoA + butyrate | cytosol | 2.8.3.8 | - | -
Conversion of crotonoyl-CoA to butyryl-CoA by Bcd-Etf complex | crotonoyl-CoA(4-) + Oxidized ferredoxin + 2 proton + 2 Nicotinamide adenine dinucleotide - reduced <-> Butanoyl-CoA + Reduced ferredoxin + 2 Nicotinamide adenine dinucleotide | cytosol | - | - | -
Ferredoxin:NAD oxidoreductase, generating a proton motive force | Reduced ferredoxin [cytosol] + Nicotinamide adenine dinucleotide [cytosol] <-> Oxidized ferredoxin [cytosol] + proton [extracellular] + Nicotinamide adenine dinucleotide - reduced [cytosol] | several | 1.18.1.3 | - | -
acetoacetyl-CoA reductase reversible | Acetoacetyl-CoA + proton + Nicotinamide adenine dinucleotide phosphate - reduced -> (S)-3-hydroxybutanoyl-CoA(4-) + Nicotinamide adenine dinucleotide phosphate | cytosol | - | 0000000.0.peg.1241 [g226] | -
(S)-3-Hydroxybutanoyl-coa[c] 3-epimerase | (S)-3-hydroxybutanoyl-CoA(4-) <-> (R)-3-hydroxybutanoyl-CoA(4-) | cytosol | 5.1.2.3 | - | -